AGORA2 Campylobacter jejuni subsp jejuni 2008 988: Ubiquinone and other terpenoid-quinone biosynthesis
Organism: Campylobacter jejuni subsp jejuni 2008 988
18 reactions.

- chorismate → 4-hydroxybenzoate + Pyruvate in the cytosol. Chorismate pyruvate lyase (EC 4.1.3.40), no gene assigned.
- 4-hydroxybenzoate + all-trans-Octaprenyl diphosphate → 3-Octaprenyl-4-hydroxybenzoate + Diphosphate in the cytosol. Hydroxybenzoate octaprenyltransferase (EC 2.5.1.39), no gene assigned.
- 3-Octaprenyl-4-hydroxybenzoate + H+ → 2-Octaprenylphenol + CO2 in the cytosol. Octaprenyl-hydroxybenzoate decarboxylase (EC 4.1.1.-), no gene assigned.
- 2-Octaprenylphenol + 2 ATP + 3 H2O + NAD+ → 2-Octaprenyl-6-hydroxyphenol + 2 ADP + 3 H+ + NADH + 2 phosphate in the cytosol. 2-Octaprenylphenol hydroxylase (anaerobic), no gene assigned.
- 2-Octaprenyl-6-hydroxyphenol + S-Adenosyl-L-methionine → 2-Octaprenyl-6-methoxyphenol + S-Adenosyl-L-homocysteine + H+ in the cytosol. 2-octaprenyl-6-hydroxyphenol methylase (EC 2.1.1.222, 2.1.1.64), no gene assigned.
- 2-Octaprenyl-6-methoxyphenol + 2 ATP + 3 H2O + NAD+ → 2-Octaprenyl-6-methoxy-1,4-benzoquinol + 2 ADP + 3 H+ + NADH + 2 phosphate in the cytosol. 2-octaprenyl-6-methoxyphenol hydroxylase (anaerobic) (EC 1.14.13.-), no gene assigned.
- 2-Octaprenyl-6-methoxy-1,4-benzoquinol + S-Adenosyl-L-methionine → 2-Octaprenyl-3-methyl-6-methoxy- 1,4-benzoquinol + S-Adenosyl-L-homocysteine + H+ in the cytosol. 2-Octaprenyl-6-methoxy-benzoquinol methylase (EC 2.1.1.201), no gene assigned.
- 2-Octaprenyl-3-methyl-6-methoxy- 1,4-benzoquinol + 2 ATP + 3 H2O + NAD+ → 2-Octaprenyl-3-methyl-5-hydroxy-6-methoxy-1,4-benzoquinol + 2 ADP + 3 H+ + NADH + 2 phosphate in the cytosol. 2-Octaprenyl-3-methyl-6-methoxy-1,4-benzoquinol hydroxylase (anaerobic) (EC 1.14.13.-), no gene assigned.
- 2-Octaprenyl-3-methyl-5-hydroxy-6-methoxy-1,4-benzoquinol + S-Adenosyl-L-methionine → S-Adenosyl-L-homocysteine + H+ + Ubiquinol-8 in the cytosol. 3-Dimethylubiquinonol 3-methyltransferase (EC 2.1.1.64), no gene assigned.
- S-Adenosyl-L-homocysteine + H+ + Menaquinone 7 → 2-Demethylmenaquinone 7 + S-Adenosyl-L-methionine in the cytosol. S-adenosylmethione:2-demthylmenaquinone methyltransferase (menaquinone 7), reversed (EC 2.1.1.163), no gene assigned.
- 2-Demethylmenaquinone 7 + CO2 + NADH + Diphosphate → 1,4-Dihydroxy-2-naphthoate + all-trans-Heptaprenyl diphosphate + NAD+ in the cytosol. 1,4-dihydroxy-2-naphthoate polyprenyltransferase (EC 2.5.1.74), no gene assigned.
- 1,4-Dihydroxy-2-naphthoate + H+ + all-trans-Octaprenyl diphosphate → 2-Demethylmenaquinol 8 + CO2 + Diphosphate in the cytosol. 1,4-dihydroxy-2-naphthoate octaprenyltransferase (EC 2.5.1.74), no gene assigned.
- 2-Demethylmenaquinol 8 + S-Adenosyl-L-methionine → S-Adenosyl-L-homocysteine + H+ + Menaquinol 8 in the cytosol. S-adenosylmethione:2-demthylmenaquinole methyltransferase (menaquinone 8) (EC 2.1.1.163), no gene assigned.
- 2-Oxoglutarate + H+ + Isochorismate ⇌ 2-Succinyl-6-hydroxy-2,4-cyclohexadiene-1-carboxylate + CO2 + Pyruvate in the cytosol. 2 succinyl 6 hydroxy 2 4 cyclohexadiene 1 carboxylate synthase (EC 4.2.99.20, 2.2.1.9), no gene assigned.
- 2-Succinyl-6-hydroxy-2,4-cyclohexadiene-1-carboxylate → H2O + o-Succinylbenzoate in the cytosol. O-succinylbenzoate-CoA synthase (EC 4.2.1.-), no gene assigned.
- ATP + CoA + o-Succinylbenzoate → AMP + Diphosphate + O-Succinylbenzoyl-CoA in the cytosol. o-succinylbenzoate-CoA ligase (EC 6.2.1.26), no gene assigned.
- O-Succinylbenzoyl-CoA → CoA + 1,4-Dihydroxy-2-naphthoate in the cytosol. naphthoate synthase (EC 4.1.3.36), no gene assigned.
- chorismate ⇌ Isochorismate in the cytosol. isochorismate synthase (EC 5.4.99.6), no gene assigned.